84112.437 (emmamglass/ProbioticsAndWomensHealth): D-Alanine metabolism
Organism: Eggerthella lenta
3 reactions and 8 genes.
The model file names no subsystems; reactions are grouped by the subsystem or pathway that their identifiers have in BiGG, VMH, KEGG or MetaCyc, so a group may be only a fragment of its pathway.
Gene identifiers with a prefix, such as ele:Elen_2785, appear to be sequence matches in KEGG and can belong to other species.

1. ALAR, EC 5.1.1.1
   L-Alanine <=> D-Alanine  (cytosol)
   Genes: ele:Elen_2785

2. D-Alanine:poly(ribitol phosphate) ligase (AMP-forming), EC 6.1.1.13
   D-Alanine + (Ribitol phosphate)n + ATP <=> O-D-Alanyl-poly(ribitol phosphate) + PPi + AMP + H+  (cytosol)
   Genes: ele:Elen_1793 or cgo:Corgl_0447 or cgo:Corgl_0445 or ele:Elen_1791

3. ALAALAr, EC 6.3.2.4
   ATP + 2 D-Alanine => ADP + Phosphate + H+ + Ala-Ala  (cytosol)
   Genes: ele:Elen_2988 or emt:CPZ25_010890 or ele:Elen_3114

Genes: ele:Elen_1793, cgo:Corgl_0447, cgo:Corgl_0445, ele:Elen_1791, ele:Elen_2785, ele:Elen_2988, emt:CPZ25_010890, ele:Elen_3114